One subsystem of AGORA2 Clostridium bolteae 90B3, a genome-scale metabolic model of Clostridium bolteae 90B3, version 2.01: 3 reactions and 6 genes.

reaction | equation | compartment | EC | gene rule | PMID
benzoylformate carboxy-lyase | Benzoylformate + H+ <-> Benzaldehyde + CO2 | cytosol | - | HMPREF1089_RS08250 | -
4-Carboxy-2-hydroxymuconate semialdehyde Hydrolase | 4-Carboxy-2-hydroxymuconate semialdehyde + H2O <-> 4-Carboxy-2-oxo-4-pentenoate + Formate + H+ | cytosol | - | HMPREF1089_RS13120 | -
4-carboxymuconolactone decarboxylase | 2-Carboxy-2,5-dihydro-5-oxofuran-2-acetate + H+ -> 5-Oxo-4,5-dihydrofuran-2-acetate + CO2 | cytosol | 4.1.1.44 | (HMPREF1089_RS16190 or WP_002573902.1 or HMPREF1089_RS16185) or WP_002577301.1 | -

Subsystem: Benzoate degradation